# Biosynthesis of cofactors - Methanobacterium formicicum DSM1535
KEGG pathway mfi01240
Organism: Methanobacterium formicicum DSM1535 (Prokaryotes > Archaea > Methanobacteriota > Methanobacterium)
Derived from the reference map by orthology, which does not show that the pathway is active here.
Only part of this genome's gene assignments is listed here.
Class: Pathway map

[Cobalamin biosynthesis, anaerobic, uroporphyrinogen III => sirohydrochlorin => cobyrinate a,c-diamide (module M00924, complete in this genome)]
(1) Uroporphyrinogen III => Precorrin 2. 2 S-Adenosyl-L-methionine + Uroporphyrinogen III <=> 2 S-Adenosyl-L-homocysteine + Precorrin 2 (R03194, EC 2.1.1.107). Catalysed by uroporphyrin-III C-methyltransferase: cobA (DSM1535_2311).
(2) Precorrin 2 => Sirohydrochlorin. Precorrin 2 + NAD+ <=> Sirohydrochlorin + NADH + H+ (R03947, EC 1.3.1.76). Catalysed by precorrin-2 dehydrogenase: DSM1535_1576.
(3) Sirohydrochlorin => Cobalt-sirohydrochlorin. Sirohydrochlorin + Cobalt ion <=> Cobalt-sirohydrochlorin + 2 H+ (R05807, EC 4.99.1.3). Catalysed by sirohydrochlorin cobalto/nickelchelatase: DSM1535_0709, DSM1535_1217.
(4) Cobalt-sirohydrochlorin => Cobalt-factor III. Cobalt-sirohydrochlorin + S-Adenosyl-L-methionine <=> Cobalt-factor III + S-Adenosyl-L-homocysteine (R05808, EC 2.1.1.151). Catalysed by precorrin-2/cobalt-factor-2 C20-methyltransferase: DSM1535_1260.
(5) Cobalt-factor III => Cobalt-precorrin 4. S-Adenosyl-L-methionine + Cobalt-factor III + Reduced acceptor <=> S-Adenosyl-L-homocysteine + Cobalt-precorrin 4 + Acceptor (R11580, EC 2.1.1.272). Catalysed by precorrin-3B C17-methyltransferase / cobalt-factor III methyltransferase: cbiH (DSM1535_1310).
(6) Cobalt-precorrin 4 => Cobalt-precorrin 5A. Cobalt-precorrin 4 + S-Adenosyl-L-methionine <=> Cobalt-precorrin 5A + S-Adenosyl-L-homocysteine (R05810, EC 2.1.1.271). Catalysed by precorrin-4/cobalt-precorrin-4 C11-methyltransferase: cbiF (DSM1535_0276).
(7) Cobalt-precorrin 5A => Cobalt-precorrin 5B. Cobalt-precorrin 5A + H2O <=> Cobalt-precorrin 5B + Acetaldehyde (R07772, EC 3.7.1.12). Catalysed by cobalt-precorrin 5A hydrolase: DSM1535_1317.
(8) Cobalt-precorrin 5B => Cobalt-precorrin 6. Cobalt-precorrin 5B + S-Adenosyl-L-methionine <=> Cobalt-precorrin 6 + S-Adenosyl-L-homocysteine (R07773, EC 2.1.1.195). Catalysed by cobalt-precorrin-5B (C1)-methyltransferase: cbiD (DSM1535_2160).
(9) Cobalt-precorrin 6 => Cobalt-dihydro-precorrin 6. Cobalt-precorrin 6 + NADH + H+ <=> Cobalt-dihydro-precorrin 6 + NAD+ (R05812, EC 1.3.1.106). Catalysed by precorrin-6A/cobalt-precorrin-6A reductase: DSM1535_2432.
(10) Cobalt-dihydro-precorrin 6 => Cobalt-precorrin 7. Cobalt-dihydro-precorrin 6 + S-Adenosyl-L-methionine <=> Cobalt-precorrin 7 + S-Adenosyl-L-homocysteine + CO2 (R07774, EC 2.1.1.196). Catalysed by cobalt-precorrin-6B (C15)-methyltransferase: DSM1535_1746.
(11) Cobalt-precorrin 7 => Cobalt-precorrin 8. Cobalt-precorrin 7 + S-Adenosyl-L-methionine <=> Cobalt-precorrin 8 + S-Adenosyl-L-homocysteine (R07775, EC 2.1.1.289). Catalysed by cobalt-precorrin-7 (C5)-methyltransferase: DSM1535_1432.
(12) Cobalt-precorrin 8 <=> Cobyrinate (R05814, EC 5.4.99.60). Catalysed by precorrin-8X/cobalt-precorrin-8 methylmutase: cbiC (DSM1535_2326).
(13) Cobyrinate => Cob(II)yrinate a,c diamide. Cobyrinate + 2 L-Glutamine + 2 ATP + 2 H2O <=> Cob(II)yrinate a,c diamide + 2 L-Glutamate + 2 ADP + 2 Orthophosphate (R05815, EC 6.3.5.11). Catalysed by cobyrinic acid a,c-diamide synthase: cobB (DSM1535_1359).

[2-Oxocarboxylic acid chain extension, 2-oxoglutarate => 2-oxoadipate => 2-oxopimelate => 2-oxosuberate (module M00608, complete in this genome)]
(1) 2-Oxoglutarate + Acetyl-CoA => (R)-2-Hydroxybutane-1,2,4-tricarboxylate. Acetyl-CoA + H2O + 2-Oxoglutarate <=> (R)-2-Hydroxybutane-1,2,4-tricarboxylate + CoA (R00271, EC 2.3.3.14). Catalysed by methanogen homocitrate synthase: aksA (DSM1535_0177).
(2) (R)-2-Hydroxybutane-1,2,4-tricarboxylate => (Z)-But-1-ene-1,2,4-tricarboxylate. (R)-2-Hydroxybutane-1,2,4-tricarboxylate <=> (Z)-But-1-ene-1,2,4-tricarboxylate + H2O (R03444, EC 4.2.1.114). Catalysed by methanogen homoaconitase large subunit: leuC2 (DSM1535_0178); methanogen homoaconitase small subunit: leuD1 (DSM1535_2193).
(3) (Z)-But-1-ene-1,2,4-tricarboxylate => Homoisocitrate. Homoisocitrate <=> (Z)-But-1-ene-1,2,4-tricarboxylate + H2O (R04371, EC 4.2.1.114). Catalysed by methanogen homoaconitase large subunit: leuC2; methanogen homoaconitase small subunit: leuD1.
- Alternative to steps 2-3: (R)-2-Hydroxybutane-1,2,4-tricarboxylate <=> Homoisocitrate (R09720, EC 4.2.1.114). Catalysed by methanogen homoaconitase large subunit: leuC2; methanogen homoaconitase small subunit: leuD1.
(4) Homoisocitrate => 2-Oxoadipate. Homoisocitrate + NAD+ <=> 2-Oxoadipate + CO2 + NADH + H+ (R01934, EC 1.1.1.87). Catalysed by methanogen homoisocitrate dehydrogenase: leuB1 (DSM1535_0612).
(5) 2-Oxoadipate + Acetyl-CoA => (R)-(Homo)2-citrate. 2-Oxoadipate + Acetyl-CoA + H2O <=> (R)-(Homo)2-citrate + CoA (R08331, EC 2.3.3.-). Catalysed by methanogen homocitrate synthase: aksA.
(6) (R)-(Homo)2-citrate => cis-(Homo)2-aconitate. (R)-(Homo)2-citrate <=> cis-(Homo)2-aconitate + H2O (R10392, EC 4.2.1.114). Catalysed by methanogen homoaconitase large subunit: leuC2; methanogen homoaconitase small subunit: leuD1.
(7) cis-(Homo)2-aconitate => (-)-threo-Iso(homo)2-citrate. cis-(Homo)2-aconitate + H2O <=> (-)-threo-Iso(homo)2-citrate (R10393, EC 4.2.1.114). Catalysed by methanogen homoaconitase large subunit: leuC2; methanogen homoaconitase small subunit: leuD1.
- Alternative to steps 6-7: (R)-(Homo)2-citrate <=> (-)-threo-Iso(homo)2-citrate (R10391, EC 4.2.1.114). Catalysed by methanogen homoaconitase large subunit: leuC2; methanogen homoaconitase small subunit: leuD1.
(8) (-)-threo-Iso(homo)2-citrate => 2-Oxopimelate. (-)-threo-Iso(homo)2-citrate + NAD+ <=> 2-Oxopimelate + CO2 + NADH + H+ (R08214, EC 1.1.1.-). Catalysed by methanogen homoisocitrate dehydrogenase: leuB1.
(9) 2-Oxopimelate + Acetyl-CoA => (R)-(Homo)3-citrate. 2-Oxopimelate + Acetyl-CoA + H2O <=> (R)-(Homo)3-citrate + CoA (R08332, EC 2.3.3.-). Catalysed by methanogen homocitrate synthase: aksA.
(10) (R)-(Homo)3-citrate => cis-(Homo)3-aconitate. (R)-(Homo)3-citrate <=> cis-(Homo)3-aconitate + H2O (R10395, EC 4.2.1.114). Catalysed by methanogen homoaconitase large subunit: leuC2; methanogen homoaconitase small subunit: leuD1.
(11) cis-(Homo)3-aconitate => (-)-threo-Iso(homo)3-citrate. cis-(Homo)3-aconitate + H2O <=> (-)-threo-Iso(homo)3-citrate (R10396, EC 4.2.1.114). Catalysed by methanogen homoaconitase large subunit: leuC2; methanogen homoaconitase small subunit: leuD1.
- Alternative to steps 10-11: (R)-(Homo)3-citrate <=> (-)-threo-Iso(homo)3-citrate (R10394, EC 4.2.1.114). Catalysed by methanogen homoaconitase large subunit: leuC2; methanogen homoaconitase small subunit: leuD1.
(12) (-)-threo-Iso(homo)3-citrate => 2-Oxosuberate. (-)-threo-Iso(homo)3-citrate + NAD+ <=> 2-Oxosuberate + CO2 + NADH + H+ (R08215, EC 1.1.1.-). Catalysed by methanogen homoisocitrate dehydrogenase: leuB1.

[De novo pyrimidine biosynthesis, glutamine (+ PRPP) => UMP (module M00051, complete in this genome)]
(1) L-Glutamine => Carbamoyl phosphate. 2 ATP + L-Glutamine + HCO3- + H2O <=> 2 ADP + Orthophosphate + L-Glutamate + Carbamoyl phosphate (R00575, EC 6.3.5.5). Catalysed by carbamoyl-phosphate synthase large subunit: carB (DSM1535_2437); carbamoyl-phosphate synthase small subunit: carA (DSM1535_2436).
(2) Carbamoyl phosphate => N-Carbamoyl-L-aspartate. Carbamoyl phosphate + L-Aspartate <=> Orthophosphate + N-Carbamoyl-L-aspartate (R01397, EC 2.1.3.2). Catalysed by aspartate carbamoyltransferase catalytic subunit: pyrB (DSM1535_1320); aspartate carbamoyltransferase regulatory subunit: pyrI (DSM1535_1679).
(3) N-Carbamoyl-L-aspartate => (S)-Dihydroorotate. (S)-Dihydroorotate + H2O <=> N-Carbamoyl-L-aspartate (R01993, EC 3.5.2.3). Catalysed by dihydroorotase: pyrC (DSM1535_0876).
(4) (S)-Dihydroorotate => Orotate. (S)-Dihydroorotate + NAD+ <=> Orotate + H+ + NADH (R01869, EC 1.3.1.14). Catalysed by dihydroorotate dehydrogenase electron transfer subunit: pyrK (DSM1535_0983); dihydroorotate dehydrogenase (NAD+) catalytic subunit: pyrD (DSM1535_0984).
(5) Orotate + 5-Phospho-alpha-D-ribose 1-diphosphate => Orotidine 5'-phosphate. Orotidine 5'-phosphate + Diphosphate <=> Orotate + 5-Phospho-alpha-D-ribose 1-diphosphate (R01870, EC 2.4.2.10). Catalysed by orotate phosphoribosyltransferase: pyrE (DSM1535_0494).
(6) Orotidine 5'-phosphate => UMP. Orotidine 5'-phosphate <=> UMP + CO2 (R00965, EC 4.1.1.23). Catalysed by orotidine-5'-phosphate decarboxylase: pyrF (DSM1535_2238).

[F420 biosynthesis, archaea (module M00378, complete in this genome)]
(1) 5-Amino-6-(1-D-ribitylamino)uracil => 5-Amino-5-(4-hydroxybenzyl)-6-(D-ribitylimino)-5,6-dihydrouracil. 5-Amino-6-(1-D-ribitylamino)uracil + L-Tyrosine + S-Adenosyl-L-methionine <=> 5-Amino-5-(4-hydroxybenzyl)-6-(D-ribitylimino)-5,6-dihydrouracil + Iminoglycine + L-Methionine + 5'-Deoxyadenosine (R12161, EC 2.5.1.147). Catalysed by 5-amino-6-(D-ribitylamino)uracil---L-tyrosine 4-hydroxyphenyl transferase: cofH1 (DSM1535_1898), cofH3 (DSM1535_2180).
(2) 5-Amino-5-(4-hydroxybenzyl)-6-(D-ribitylimino)-5,6-dihydrouracil => 7,8-Didemethyl-8-hydroxy-5-deazariboflavin. 5-Amino-5-(4-hydroxybenzyl)-6-(D-ribitylimino)-5,6-dihydrouracil + S-Adenosyl-L-methionine <=> 7,8-Didemethyl-8-hydroxy-5-deazariboflavin + Ammonia + L-Methionine + 5'-Deoxyadenosine (R12162, EC 4.3.1.32). Catalysed by 7,8-didemethyl-8-hydroxy-5-deazariboflavin synthase: cofG (DSM1535_0944).
(3) New starting compound: (2S)-2-Phospholactate => (2S)-Lactyl-2-diphospho-5'-guanosine. (2S)-2-Phospholactate + GTP <=> (2S)-Lactyl-2-diphospho-5'-guanosine + Diphosphate (R09397, EC 2.7.7.68). Catalysed by 2-phospho-L-lactate/phosphoenolpyruvate guanylyltransferase: cofC (DSM1535_1728).
(4) (2S)-Lactyl-2-diphospho-5'-guanosine + 7,8-Didemethyl-8-hydroxy-5-deazariboflavin => Coenzyme F420-0. 7,8-Didemethyl-8-hydroxy-5-deazariboflavin + (2S)-Lactyl-2-diphospho-5'-guanosine <=> Coenzyme F420-0 + GMP (R09398, EC 2.7.8.28). Catalysed by LPPG:FO 2-phospho-L-lactate transferase: cofD (DSM1535_1581).
(5) Coenzyme F420-0 => Coenzyme F420-1. Coenzyme F420-0 + GTP + L-Glutamate <=> Coenzyme F420-1 + GDP + Orthophosphate (R09399, EC 6.3.2.31). Catalysed by coenzyme F420-0:L-glutamate ligase / coenzyme F420-1:gamma-L-glutamate ligase: cofE (DSM1535_1583).
(6) Coenzyme F420-1 => Coenzyme F420. Coenzyme F420-1 + GTP + L-Glutamate <=> Coenzyme F420 + GDP + Orthophosphate (R09400, EC 6.3.2.34). Catalysed by coenzyme F420-0:L-glutamate ligase / coenzyme F420-1:gamma-L-glutamate ligase: cofE.

[Pyrimidine ribonucleotide biosynthesis, UMP => UDP/UTP,CDP/CTP (module M00052, complete in this genome)]
(1) UMP <=> UDP. ATP + UMP <=> ADP + UDP (R00158, EC 2.7.4.22). Catalysed by uridylate kinase: pyrH (DSM1535_0075).
(2) UDP <=> UTP. ATP + UDP <=> ADP + UTP (R00156, EC 2.7.4.6). Catalysed by nucleoside-diphosphate kinase: ndk (DSM1535_0584).
(3) UTP => CTP. ATP + UTP + Ammonia <=> ADP + Orthophosphate + CTP (R00571, EC 6.3.4.2). Catalysed by CTP synthase: pyrG (DSM1535_2078). Alternatively: ATP + UTP + L-Glutamine + H2O <=> ADP + Orthophosphate + CTP + L-Glutamate (R00573, EC 6.3.4.2). Catalysed by CTP synthase: pyrG.
(4) CTP <=> CDP. ATP + CDP <=> ADP + CTP (R00570, EC 2.7.4.6). Catalysed by nucleoside-diphosphate kinase: ndk.

[Molybdenum cofactor biosynthesis, GTP => molybdenum cofactor (module M00880, complete in this genome)]
(1) GTP => (8S)-3',8-Cyclo-7,8-dihydroguanosine 5'-triphosphate. GTP + S-Adenosyl-L-methionine + Reduced acceptor <=> (8S)-3',8-Cyclo-7,8-dihydroguanosine 5'-triphosphate + 5'-Deoxyadenosine + L-Methionine + Acceptor (R09394, EC 4.1.99.22). Catalysed by GTP 3',8-cyclase: moaA (DSM1535_1489).
(2) (8S)-3',8-Cyclo-7,8-dihydroguanosine 5'-triphosphate => Precursor Z. (8S)-3',8-Cyclo-7,8-dihydroguanosine 5'-triphosphate + H2O <=> Precursor Z + Diphosphate (R11372, EC 4.6.1.17). Catalysed by cyclic pyranopterin monophosphate synthase: moaC (DSM1535_2162).
(3) Precursor Z => Molybdopterin. Precursor Z + 2 Thiocarboxy-[sulfur-carrier protein] <=> Molybdopterin + 2 Sulfur-carrier protein (R09395, EC 2.8.1.12). Catalysed by molybdopterin synthase catalytic subunit: DSM1535_1743.
(4) Molybdopterin => Adenylated molybdopterin. ATP + Molybdopterin <=> Diphosphate + Adenylated molybdopterin (R09726, EC 2.7.7.75). Catalysed by molybdopterin adenylyltransferase: DSM1535_0493.
(5) Adenylated molybdopterin => Molybdoenzyme molybdenum cofactor. Adenylated molybdopterin + Molybdate <=> Molybdoenzyme molybdenum cofactor + AMP + H2O (R09735, EC 2.10.1.1). Catalysed by molybdopterin molybdotransferase: DSM1535_1251.

[Thiamine biosynthesis, archaea, AIR (+ NAD+) => TMP/TPP (module M00896, complete in this genome)]
(1) Glycine + NAD+ => ADP-5-ethyl-4-methylthiazole-2-carboxylate. NAD+ + Glycine + Hydrogen sulfide <=> Nicotinamide + ADP-5-ethyl-4-methylthiazole-2-carboxylate + 3 H2O (R12026, EC 2.4.2.59). Catalysed by sulfide-dependent adenosine diphosphate thiazole synthase: DSM1535_0665, DSM1535_2031.
(2) ADP-5-ethyl-4-methylthiazole-2-carboxylate => 2-(2-Carboxy-4-methylthiazol-5-yl)ethyl phosphate. Reaction R10711.
(3) New starting compound: Aminoimidazole ribotide => 4-Amino-2-methyl-5-(phosphooxymethyl)pyrimidine. Aminoimidazole ribotide + S-Adenosyl-L-methionine <=> 4-Amino-2-methyl-5-(phosphooxymethyl)pyrimidine + 5'-Deoxyadenosine + L-Methionine + Formate + CO (R03472, EC 4.1.99.17). Catalysed by phosphomethylpyrimidine synthase: thiC1 (DSM1535_1479), thiC2 (DSM1535_1538).
(4) 4-Amino-2-methyl-5-(phosphooxymethyl)pyrimidine => 4-Amino-5-hydroxymethyl-2-methylpyrimidine diphosphate. ATP + 4-Amino-2-methyl-5-(phosphooxymethyl)pyrimidine <=> ADP + 4-Amino-5-hydroxymethyl-2-methylpyrimidine diphosphate (R04509, EC 2.7.4.7). Catalysed by hydroxymethylpyrimidine/phosphomethylpyrimidine kinase: DSM1535_1729.
(5) 4-Amino-5-hydroxymethyl-2-methylpyrimidine diphosphate + 2-(2-Carboxy-4-methylthiazol-5-yl)ethyl phosphate => Thiamin monophosphate. 4-Amino-5-hydroxymethyl-2-methylpyrimidine diphosphate + 2-(2-Carboxy-4-methylthiazol-5-yl)ethyl phosphate <=> Thiamin monophosphate + Diphosphate + CO2 (R10712, EC 2.5.1.3). Catalysed by thiamine-phosphate diphosphorylase: DSM1535_2218.
(6) Thiamin monophosphate => Thiamin diphosphate. ATP + Thiamin monophosphate <=> ADP + Thiamin diphosphate (R00617, EC 2.7.4.16). Catalysed by thiamine-monophosphate kinase: DSM1535_1218.

[Coenzyme M biosynthesis (module M00358, complete in this genome)]
(1) Phosphoenolpyruvate => (2R)-O-Phospho-3-sulfolactate. (2R)-O-Phospho-3-sulfolactate <=> Sulfite + Phosphoenolpyruvate (R07476, EC 4.4.1.19). Catalysed by phosphosulfolactate synthase: comA (DSM1535_2450).
(2) (2R)-O-Phospho-3-sulfolactate => (2R)-3-Sulfolactate. (2R)-O-Phospho-3-sulfolactate + H2O <=> (2R)-3-Sulfolactate + Orthophosphate (R05789, EC 3.1.3.71). Catalysed by 2-phosphosulfolactate phosphatase: DSM1535_0923.
(3) (2R)-3-Sulfolactate => 3-Sulfopyruvate. (2R)-3-Sulfolactate + NAD+ <=> 3-Sulfopyruvate + NADH + H+ (R07136, EC 1.1.1.337). Catalysed by L-2-hydroxycarboxylate dehydrogenase (NAD+): comC (DSM1535_0956).
(4) 3-Sulfopyruvate => Sulfoacetaldehyde. 3-Sulfopyruvate <=> Sulfoacetaldehyde + CO2 (R05774, EC 4.1.1.79). Catalysed by sulfopyruvate decarboxylase subunit alpha: comD (DSM1535_0958); sulfopyruvate decarboxylase subunit beta: comE (DSM1535_0959).
(5) Sulfoacetaldehyde => Coenzyme M. Reaction R09153.

[Adenine ribonucleotide biosynthesis, IMP => ADP,ATP (module M00049, complete in this genome)]
(1) IMP => N6-(1,2-Dicarboxyethyl)-AMP. GTP + IMP + L-Aspartate <=> GDP + Orthophosphate + N6-(1,2-Dicarboxyethyl)-AMP (R01135, EC 6.3.4.4). Catalysed by adenylosuccinate synthase: purA (DSM1535_0283).
(2) N6-(1,2-Dicarboxyethyl)-AMP => AMP. N6-(1,2-Dicarboxyethyl)-AMP <=> Fumarate + AMP (R01083, EC 4.3.2.2). Catalysed by adenylosuccinate lyase: purB (DSM1535_1465).
(3) AMP => ADP. ATP + AMP <=> 2 ADP (R00127, EC 2.7.4.3). Catalysed by adenylate kinase: adkA (DSM1535_0310); adenylate kinase: DSM1535_0664.
(4) ADP => ATP. ATP + NDP <=> ADP + Nucleoside triphosphate (R00331, EC 2.7.4.6). Catalysed by nucleoside-diphosphate kinase: ndk.

[Cobalamin biosynthesis, aerobic, uroporphyrinogen III => precorrin 2 => cobyrinate a,c-diamide (module M00925, partly present)]
(1) Uroporphyrinogen III => Precorrin 2. Reaction R03194 (cobA), as in step 1 of module M00924.
(2) Precorrin 2 => Precorrin 3A. S-Adenosyl-L-methionine + Precorrin 2 <=> S-Adenosyl-L-homocysteine + Precorrin 3A + H+ (R03948, EC 2.1.1.130). Catalysed by precorrin-2/cobalt-factor-2 C20-methyltransferase: DSM1535_1260.
(3) Precorrin 3A => Precorrin 3B. Reaction R05217.
(4) Precorrin 3B => Precorrin 4. S-Adenosyl-L-methionine + Precorrin 3B <=> S-Adenosyl-L-homocysteine + Precorrin 4 (R05180, EC 2.1.1.131). Catalysed by precorrin-3B C17-methyltransferase / cobalt-factor III methyltransferase: cbiH.
(5) Precorrin 4 => Precorrin 5. S-Adenosyl-L-methionine + Precorrin 4 <=> S-Adenosyl-L-homocysteine + Precorrin 5 (R05181, EC 2.1.1.133). Catalysed by precorrin-4/cobalt-precorrin-4 C11-methyltransferase: cbiF.
(6) Precorrin 5 => Precorrin 6X. Reaction R05219.
(7) Precorrin 6X => Precorrin 6Y. Precorrin 6Y + NADP+ <=> Precorrin 6X + NADPH + H+ (R05150, EC 1.3.1.54). Catalysed by precorrin-6A/cobalt-precorrin-6A reductase: DSM1535_2432.
(8) Precorrin 6Y => Precorrin 8X. Reaction R05149.
(9) Precorrin 8X <=> Hydrogenobyrinate (R05177, EC 5.4.99.61). Catalysed by precorrin-8X/cobalt-precorrin-8 methylmutase: cbiC.
(10) Hydrogenobyrinate => Hydrogenobyrinate a,c diamide. Hydrogenobyrinate + 2 L-Glutamine + 2 ATP + 2 H2O <=> Hydrogenobyrinate a,c diamide + 2 Orthophosphate + 2 L-Glutamate + 2 ADP (R05224, EC 6.3.5.9). Catalysed by cobyrinic acid a,c-diamide synthase: cobB.
(11) Hydrogenobyrinate a,c diamide => Cob(II)yrinate a,c diamide. Hydrogenobyrinate a,c diamide + Cobalt ion + ATP + H2O <=> Cob(II)yrinate a,c diamide + Orthophosphate + ADP + H+ (R05227, EC 6.6.1.2). Catalysed by cobaltochelatase CobN: DSM1535_2346, DSM1535_2354.

[Heme biosynthesis, plants and bacteria, glutamate => heme (module M00121, partly present)]
(1) L-Glutamate => L-Glutamyl-tRNA(Glu). tRNA(Glu) + L-Glutamate + ATP <=> L-Glutamyl-tRNA(Glu) + Diphosphate + AMP (R05578, EC 6.1.1.17). Catalysed by glutamyl-tRNA synthetase: gltX (DSM1535_0285).
(2) L-Glutamyl-tRNA(Glu) => (S)-4-Amino-5-oxopentanoate. L-Glutamyl-tRNA(Glu) + NADPH + H+ <=> (S)-4-Amino-5-oxopentanoate + tRNA(Glu) + NADP+ (R04109, EC 1.2.1.70). Catalysed by glutamyl-tRNA reductase: hemA (DSM1535_1575).
(3) (S)-4-Amino-5-oxopentanoate => 5-Aminolevulinate. 5-Aminolevulinate <=> (S)-4-Amino-5-oxopentanoate (R02272, EC 5.4.3.8). Catalysed by glutamate-1-semialdehyde 2,1-aminomutase: hemL (DSM1535_2325).
(4) 5-Aminolevulinate => Porphobilinogen. 2 5-Aminolevulinate <=> Porphobilinogen + 2 H2O (R00036, EC 4.2.1.24). Catalysed by porphobilinogen synthase: hemB (DSM1535_2114).
(5) Porphobilinogen => Hydroxymethylbilane. 4 Porphobilinogen + H2O <=> Hydroxymethylbilane + 4 Ammonia (R00084, EC 2.5.1.61). Catalysed by hydroxymethylbilane synthase: hemC (DSM1535_0094).
(6) Hydroxymethylbilane => Uroporphyrinogen III. Hydroxymethylbilane <=> Uroporphyrinogen III + H2O (R03165, EC 4.2.1.75). Catalysed by uroporphyrinogen-III synthase: hemD (DSM1535_2312).
(7) Uroporphyrinogen III => Coproporphyrinogen III. Reaction R03197.
(8) Coproporphyrinogen III => Protoporphyrinogen IX. Reaction R03220 or R06895.
(9) Protoporphyrinogen IX => Protoporphyrin. Protoporphyrinogen IX + 3 Quinone <=> Protoporphyrin + 3 Hydroquinone (R09489, EC 1.3.5.3). Catalysed by menaquinone-dependent protoporphyrinogen oxidase: DSM1535_0211.
(10) Protoporphyrin => Heme. Reaction R00310.

[NAD biosynthesis, aspartate => quinolinate => NAD (module M00115, partly present)]
(1) L-Aspartate => Iminoaspartate. L-Aspartate + NAD+ <=> Iminoaspartate + NADH + H+ (R07410, EC 1.4.1.21). Catalysed by aspartate dehydrogenase: nadX (DSM1535_0782). Alternatively: L-Aspartate + NADP+ <=> Iminoaspartate + NADPH + H+ (R07407, EC 1.4.1.21). Catalysed by aspartate dehydrogenase: nadX.
(2) Iminoaspartate => Quinolinate. Quinolinate + 2 H2O + Orthophosphate <=> Iminoaspartate + Glycerone phosphate (R04292, EC 2.5.1.72). Catalysed by quinolinate synthase: nadA (DSM1535_0637).
(3) Quinolinate => Nicotinate D-ribonucleotide. Nicotinate D-ribonucleotide + Diphosphate + CO2 <=> Quinolinate + 5-Phospho-alpha-D-ribose 1-diphosphate (R03348, EC 2.4.2.19). Catalysed by nicotinate-nucleotide pyrophosphorylase (carboxylating): nadC (DSM1535_0537).
(4) Nicotinate D-ribonucleotide => Deamino-NAD+. Reaction R03005.
(5) Deamino-NAD+ => NAD+. ATP + Deamino-NAD+ + Ammonia <=> AMP + Diphosphate + NAD+ (R00189, EC 6.3.1.5). Catalysed by NAD+ synthase: nadE (DSM1535_1439).

[Riboflavin biosynthesis, fungi, GTP => riboflavin/FMN/FAD (module M00911, partly present)]
(1) GTP => 2,5-Diamino-6-(5-phospho-D-ribosylamino)pyrimidin-4(3H)-one. Reaction R00425.
(2) 2,5-Diamino-6-(5-phospho-D-ribosylamino)pyrimidin-4(3H)-one => 2,5-Diamino-6-(5-phospho-D-ribitylamino)pyrimidin-4(3H)-one. 2,5-Diamino-6-(5-phospho-D-ribosylamino)pyrimidin-4(3H)-one + NADH + H+ <=> 2,5-Diamino-6-(5-phospho-D-ribitylamino)pyrimidin-4(3H)-one + NAD+ (R09375, EC 1.1.1.302). Catalysed by 2,5-diamino-6-(ribosylamino)-4(3H)-pyrimidinone 5'-phosphate reductase: DSM1535_1115, DSM1535_2318. Alternatively: 2,5-Diamino-6-(5-phospho-D-ribosylamino)pyrimidin-4(3H)-one + NADPH + H+ <=> 2,5-Diamino-6-(5-phospho-D-ribitylamino)pyrimidin-4(3H)-one + NADP+ (R09376, EC 1.1.1.302). Catalysed by 2,5-diamino-6-(ribosylamino)-4(3H)-pyrimidinone 5'-phosphate reductase: DSM1535_1115, DSM1535_2318.
(3) 2,5-Diamino-6-(5-phospho-D-ribitylamino)pyrimidin-4(3H)-one => 5-Amino-6-(5'-phospho-D-ribitylamino)uracil. Reaction R09377.
(4) 5-Amino-6-(5'-phospho-D-ribitylamino)uracil => 5-Amino-6-(1-D-ribitylamino)uracil. Reaction R07280.
(5) New starting compound: D-Ribulose 5-phosphate => L-3,4-Dihydroxybutan-2-one 4-phosphate. D-Ribulose 5-phosphate <=> L-3,4-Dihydroxybutan-2-one 4-phosphate + Formate (R07281, EC 4.1.99.12). Catalysed by 3,4-dihydroxy 2-butanone 4-phosphate synthase: ribB (DSM1535_1406).
(6) 5-Amino-6-(1-D-ribitylamino)uracil + L-3,4-Dihydroxybutan-2-one 4-phosphate => 6,7-Dimethyl-8-(D-ribityl)lumazine. 5-Amino-6-(1-D-ribitylamino)uracil + L-3,4-Dihydroxybutan-2-one 4-phosphate <=> 6,7-Dimethyl-8-(D-ribityl)lumazine + 2 H2O + Orthophosphate (R04457, EC 2.5.1.78). Catalysed by 6,7-dimethyl-8-ribityllumazine synthase: ribH (DSM1535_1224).
(7) 6,7-Dimethyl-8-(D-ribityl)lumazine => Riboflavin. 2 6,7-Dimethyl-8-(D-ribityl)lumazine <=> Riboflavin + 5-Amino-6-(1-D-ribitylamino)uracil (R00066, EC 2.5.1.9). Catalysed by riboflavin synthase: ribC (DSM1535_2389).
(8) Riboflavin => FMN. Reaction R00549.
(9) FMN => FAD. Reaction R00161.

[Coenzyme A biosynthesis, archaea, 2-oxoisovalerate => 4-phosphopantoate => CoA (module M00914, partly present)]
(1) 3-Methyl-2-oxobutanoic acid => 2-Dehydropantoate. Reaction R01226.
(2) 2-Dehydropantoate => (R)-Pantoate. Reaction R02472.
(3) (R)-Pantoate => (R)-4-Phosphopantoate. ATP + (R)-Pantoate <=> ADP + (R)-4-Phosphopantoate (R09378, EC 2.7.1.169). Catalysed by pantoate kinase: DSM1535_2316.
(4) (R)-4-Phosphopantoate => D-4'-Phosphopantothenate. ATP + (R)-4-Phosphopantoate + beta-Alanine <=> AMP + Diphosphate + D-4'-Phosphopantothenate (R09379, EC 6.3.2.36). Catalysed by 4-phosphopantoate---beta-alanine ligase: DSM1535_2082.
(5) D-4'-Phosphopantothenate => (R)-4'-Phosphopantothenoyl-L-cysteine. CTP + D-4'-Phosphopantothenate + L-Cysteine <=> CMP + Diphosphate + (R)-4'-Phosphopantothenoyl-L-cysteine (R04231, EC 6.3.2.5). Catalysed by phosphopantothenoylcysteine decarboxylase / phosphopantothenate---cysteine ligase: DSM1535_1029.
(6) (R)-4'-Phosphopantothenoyl-L-cysteine => Pantetheine 4'-phosphate. (R)-4'-Phosphopantothenoyl-L-cysteine <=> Pantetheine 4'-phosphate + CO2 (R03269, EC 4.1.1.36). Catalysed by phosphopantothenoylcysteine decarboxylase / phosphopantothenate---cysteine ligase: DSM1535_1029.
(7) Pantetheine 4'-phosphate => Dephospho-CoA. ATP + Pantetheine 4'-phosphate <=> Diphosphate + Dephospho-CoA (R03035, EC 2.7.7.3). Catalysed by pantetheine-phosphate adenylyltransferase: DSM1535_0450.
(8) Dephospho-CoA => CoA. GTP + Dephospho-CoA <=> GDP + CoA (R12608, EC 2.7.1.237). Catalysed by GTP-dependent dephospho-CoA kinase: DSM1535_0592.

[Methanofuran biosynthesis (module M00935, partly present)]
(1) D-Glyceraldehyde 3-phosphate => (5-Formylfuran-3-yl)methyl phosphate. (5-Formylfuran-3-yl)methyl phosphate + Orthophosphate + 2 H2O <=> 2 D-Glyceraldehyde 3-phosphate (R10935, EC 4.2.3.153). Catalysed by (5-formylfuran-3-yl)methyl phosphate synthase: DSM1535_1751.
(2) (5-Formylfuran-3-yl)methyl phosphate => [5-(Aminomethyl)furan-3-yl]methyl phosphate. Reaction R11038.
(3) [5-(Aminomethyl)furan-3-yl]methyl phosphate => [5-(Aminomethyl)furan-3-yl]methyl diphosphate. [5-(Aminomethyl)furan-3-yl]methyl phosphate + ATP <=> [5-(Aminomethyl)furan-3-yl]methyl diphosphate + ADP (R11039, EC 2.7.4.31). Catalysed by 5-(aminomethyl)-3-furanmethanol phosphate kinase: DSM1535_0770.
(4) New starting compound: L-Tyrosine => Tyramine. L-Tyrosine <=> Tyramine + CO2 (R00736, EC 4.1.1.25). Catalysed by tyrosine decarboxylase / aspartate 1-decarboxylase: mfnA (DSM1535_0868).
(5) Tyramine => gamma-Glutamyltyramine. ATP + Tyramine + L-Glutamate <=> ADP + Orthophosphate + gamma-Glutamyltyramine (R10902, EC 6.3.4.24). Catalysed by tyramine---L-glutamate ligase: DSM1535_2199.
(6) [5-(Aminomethyl)furan-3-yl]methyl diphosphate + gamma-Glutamyltyramine => (4-{4-[2-(gamma-L-Glutamylamino)ethyl]phenoxymethyl}furan-2-yl)methanamine. [5-(Aminomethyl)furan-3-yl]methyl diphosphate + gamma-Glutamyltyramine <=> (4-{4-[2-(gamma-L-Glutamylamino)ethyl]phenoxymethyl}furan-2-yl)methanamine + Diphosphate (R11040, EC 2.5.1.131). Catalysed by (4-(4-[2-(gamma-L-glutamylamino)ethyl]phenoxymethyl)furan-2-yl)methanamine synthase: DSM1535_2198.

[Coenzyme F430 biosynthesis, sirohydrochlorin => coenzyme F430 (module M00836, partly present)]
(1) Sirohydrochlorin => Nickel-sirohydrochlorin. Sirohydrochlorin + Nickel(2+) <=> Nickel-sirohydrochlorin + 2 H+ (R11626, EC 4.99.1.11). Catalysed by sirohydrochlorin cobalto/nickelchelatase: DSM1535_0709, DSM1535_1217.
(2) Nickel-sirohydrochlorin => Nickel-sirohydrochlorin a,c-diamide. Reaction R11627.
(3) Nickel-sirohydrochlorin a,c-diamide => 15,17(3)-Seco-F430-17(3)-acid. ATP + Nickel-sirohydrochlorin a,c-diamide + 3 Reduced acceptor + H2O <=> ADP + Orthophosphate + 15,17(3)-Seco-F430-17(3)-acid + 3 Acceptor (R11628, EC 6.3.3.7). Catalysed by Ni-sirohydrochlorin a,c-diamide reductive cyclase subunit CfbC: nifH2-1 (DSM1535_0151); Ni-sirohydrochlorin a,c-diamide reductive cyclase subunit CfbD: DSM1535_1422.
(4) 15,17(3)-Seco-F430-17(3)-acid => Coenzyme F430. 15,17(3)-Seco-F430-17(3)-acid + ATP <=> Coenzyme F430 + ADP + Orthophosphate (R11629, EC 6.4.1.9). Catalysed by coenzyme F430 synthetase: DSM1535_0095.

[Further reactions]
- Adenylyl-[sulfur-carrier protein] => Thiocarboxy-[sulfur-carrier protein]. [Enzyme]-S-sulfanylcysteine + Adenylyl-[sulfur-carrier protein] + Reduced acceptor <=> AMP + Thiocarboxy-[sulfur-carrier protein] + [Enzyme]-cysteine + Acceptor (R07461, EC 2.8.1.4). Catalysed by tRNA uracil 4-sulfurtransferase: thiI (DSM1535_2030).
- 1,4-Dihydroxy-2-naphthoate + all-trans-Polyprenyl diphosphate => Demethylmenaquinol. all-trans-Polyprenyl diphosphate + 1,4-Dihydroxy-2-naphthoate <=> Demethylmenaquinol + Diphosphate + CO2 (R10757, EC 2.5.1.74). Catalysed by 1,4-dihydroxy-2-naphthoate polyprenyltransferase: DSM1535_0461.
- 4-Hydroxy-3-polyprenylbenzoate => 2-Polyprenylphenol. 2-Polyprenylphenol + CO2 <=> 4-Hydroxy-3-polyprenylbenzoate (R04985, EC 4.1.1.98). Catalysed by flavin prenyltransferase: DSM1535_1745.
- Adenosyl cobyrinate a,c diamide => Adenosyl cobyrinate hexaamide. Adenosyl cobyrinate a,c diamide + 4 L-Glutamine + 4 ATP + 4 H2O <=> Adenosyl cobyrinate hexaamide + 4 L-Glutamate + 4 Orthophosphate + 4 ADP (R05225, EC 6.3.5.10). Catalysed by adenosylcobyric acid synthase: cobQ (DSM1535_2412).
- Adenosyl cobyrinate hexaamide => Adenosyl cobinamide. ATP + Adenosyl cobyrinate hexaamide + (R)-1-Aminopropan-2-ol <=> ADP + Orthophosphate + Adenosyl cobinamide (R07302, EC 6.3.1.10). Catalysed by adenosylcobinamide-phosphate synthase: DSM1535_1318.
- Adenosyl cobyrinate hexaamide => Adenosyl cobinamide phosphate. Adenosyl cobyrinate hexaamide + D-1-Aminopropan-2-ol O-phosphate + ATP <=> Adenosyl cobinamide phosphate + ADP + Orthophosphate (R06529, EC 6.3.1.10). Catalysed by adenosylcobinamide-phosphate synthase: DSM1535_1318.
- Adenosine-GDP-cobinamide + alpha-Ribazole => Cobamide coenzyme. Cobamide coenzyme + GMP <=> Adenosine-GDP-cobinamide + alpha-Ribazole (R05223, EC 2.7.8.26). Catalysed by adenosylcobinamide-GDP ribazoletransferase: DSM1535_0863.
- L-Formylkynurenine => L-Kynurenine. L-Formylkynurenine + H2O <=> Formate + L-Kynurenine (R01959, EC 3.5.1.9). Catalysed by arylformamidase: DSM1535_1333.
- D-Glucose 1-phosphate => UDP-glucose. UTP + D-Glucose 1-phosphate <=> Diphosphate + UDP-glucose (R00289, EC 2.7.7.9). Catalysed by UTP--glucose-1-phosphate uridylyltransferase: yngB (DSM1535_0159).
- L-Valine <=> 3-Methyl-2-oxobutanoic acid. L-Valine + 2-Oxoglutarate <=> 3-Methyl-2-oxobutanoic acid + L-Glutamate (R01214, EC 2.6.1.42). Catalysed by branched-chain amino acid aminotransferase: ilvE (DSM1535_1335).
- L-Aspartate => beta-Alanine. L-Aspartate <=> beta-Alanine + CO2 (R00489, EC 4.1.1.11). Catalysed by tyrosine decarboxylase / aspartate 1-decarboxylase: mfnA.
- Tetrahydrofolate => 5,10-Methylenetetrahydrofolate. 5,10-Methylenetetrahydrofolate + Glycine + H2O <=> Tetrahydrofolate + L-Serine (R00945, EC 2.1.2.1). Catalysed by glycine hydroxymethyltransferase: glyA (DSM1535_1234).
- D-Ribose 5-phosphate + D-Glyceraldehyde 3-phosphate + L-Glutamine => Pyridoxal phosphate. D-Ribose 5-phosphate + D-Glyceraldehyde 3-phosphate + L-Glutamine <=> Pyridoxal phosphate + L-Glutamate + 3 H2O + Orthophosphate (R10089, EC 4.3.3.6). Catalysed by pyridoxal 5'-phosphate synthase pdxS subunit: pdxS1 (DSM1535_0631), pdxS3 (DSM1535_2033); pyridoxal 5'-phosphate synthase pdxT subunit: pdxT (DSM1535_0619).
- Phylloquinone => Phylloquinol. Phylloquinone + NADH + H+ <=> Phylloquinol + NAD+ (R03816, EC 1.6.5.2). Catalysed by NAD(P)H dehydrogenase (quinone): DSM1535_0962, DSM1535_1117.
- 7,8-Dihydroneopterin 3'-triphosphate => 6-Pyruvoyltetrahydropterin. 7,8-Dihydroneopterin 3'-triphosphate <=> 6-Pyruvoyltetrahydropterin + Triphosphate (R04286, EC 4.2.3.12). Catalysed by 6-pyruvoyltetrahydropterin/6-carboxytetrahydropterin synthase: queD (DSM1535_1041).
- 4-Methyl-5-(2-phosphooxyethyl)thiazole + 4-Amino-5-hydroxymethyl-2-methylpyrimidine diphosphate => Thiamin monophosphate. 4-Amino-5-hydroxymethyl-2-methylpyrimidine diphosphate + 4-Methyl-5-(2-phosphooxyethyl)thiazole <=> Diphosphate + Thiamin monophosphate (R03223, EC 2.5.1.3). Catalysed by thiamine-phosphate diphosphorylase: DSM1535_2218.
- Menaquinone => Menaquinol. Menaquinone + H+ + NADH <=> Menaquinol + NAD+ (R02964, EC 1.6.5.2). Catalysed by NAD(P)H dehydrogenase (quinone): DSM1535_0962, DSM1535_1117.
- NAD+ => NADP+. ATP + NAD+ <=> ADP + NADP+ (R00104, EC 2.7.1.23). Catalysed by NAD+ kinase: ppnK (DSM1535_0096).
- 6-Hydroxymethyl-7,8-dihydropterin diphosphate => N-[(7,8-Dihydropterin-6-yl)methyl]-4-(beta-D-ribofuranosyl)aniline 5'-phosphate. 6-Hydroxymethyl-7,8-dihydropterin diphosphate + 4-(beta-D-Ribofuranosyl)aniline 5'-phosphate <=> N-[(7,8-Dihydropterin-6-yl)methyl]-4-(beta-D-ribofuranosyl)aniline 5'-phosphate + Diphosphate (R10339, EC 2.5.1.105). Catalysed by 7,8-dihydropterin-6-yl-methyl-4-(beta-D-ribofuranosyl)aminobenzene 5'-phosphate synthase: DSM1535_0153, DSM1535_2270.
- 4-Amino-5-hydroxymethyl-2-methylpyrimidine => 4-Amino-2-methyl-5-(phosphooxymethyl)pyrimidine. ATP + 4-Amino-5-hydroxymethyl-2-methylpyrimidine <=> ADP + 4-Amino-2-methyl-5-(phosphooxymethyl)pyrimidine (R03471, EC 2.7.1.49). Catalysed by hydroxymethylpyrimidine/phosphomethylpyrimidine kinase: DSM1535_1729.
- Enzyme N6-(dihydrolipoyl)lysine <=> Enzyme N6-(lipoyl)lysine. Enzyme N6-(dihydrolipoyl)lysine + NAD+ <=> Enzyme N6-(lipoyl)lysine + NADH + H+ (R07618, EC 1.8.1.4). Catalysed by dihydrolipoyl dehydrogenase: DSM1535_0195.
- L-Methionine => S-Adenosyl-L-methionine. Orthophosphate + Diphosphate + S-Adenosyl-L-methionine <=> ATP + L-Methionine + H2O (R00177, EC 2.5.1.6). Catalysed by S-adenosylmethionine synthetase: mat (DSM1535_1240).
- Nicotinate => Nicotinate D-ribonucleotide. Nicotinate D-ribonucleotide + Diphosphate + ADP + Orthophosphate <=> Nicotinate + 5-Phospho-alpha-D-ribose 1-diphosphate + ATP + H2O + H+ (R01724, EC 6.3.4.21). Catalysed by nicotinate phosphoribosyltransferase: DSM1535_1154.
- L-Cysteine => [Enzyme]-S-sulfanylcysteine. [Enzyme]-cysteine + L-Cysteine <=> [Enzyme]-S-sulfanylcysteine + L-Alanine (R07460, EC 2.8.1.7). Catalysed by cysteine desulfurase: DSM1535_2038, iscS1 (DSM1535_2040), iscS3 (DSM1535_2051).
- 7,8-Dihydromethanopterin => 5,6,7,8-Tetrahydromethanopterin. 5,6,7,8-Tetrahydromethanopterin + Acceptor <=> 7,8-Dihydromethanopterin + Reduced acceptor (R10802, EC 1.5.99.15). Catalysed by dihydromethanopterin reductase (acceptor): DSM1535_1235.

[Modules complete in this genome]
- Coenzyme M biosynthesis (M00358)
- Adenine ribonucleotide biosynthesis, IMP => ADP,ATP (M00049)
- De novo pyrimidine biosynthesis, glutamine (+ PRPP) => UMP (M00051)
- Pyrimidine ribonucleotide biosynthesis, UMP => UDP/UTP,CDP/CTP (M00052)
- F420 biosynthesis, archaea (M00378)
- 2-Oxocarboxylic acid chain extension, 2-oxoglutarate => 2-oxoadipate => 2-oxopimelate => 2-oxosuberate (M00608)
- Molybdenum cofactor biosynthesis, GTP => molybdenum cofactor (M00880)
- Pyridoxal phosphate biosynthesis, R5P + glyceraldehyde-3P + glutamine => pyridoxal-P (M00916)
- Thiamine biosynthesis, archaea, AIR (+ NAD+) => TMP/TPP (M00896)
- Cobalamin biosynthesis, anaerobic, uroporphyrinogen III => sirohydrochlorin => cobyrinate a,c-diamide (M00924)
